Pantothenate and CoA biosynthesis in an organism or community that the file does not name
Subsystem of Pseudomonas_E_iridis_S13_bc10_testmultiplegenomes (TheMEMOLab/SalmonMicrobialGenomeAtlas_SMGA), a genome-scale metabolic model of an organism or community that the file does not name. It holds 14 reactions and 11 genes.
The model file names no subsystems; reactions are grouped by the subsystem or pathway that their identifiers have in BiGG, VMH, KEGG or MetaCyc, so a group may be only a fragment of its pathway.

1. Pantoate NADP plus 2 oxidoreductase, EC 1.1.1.169
   NADP+ + pant_R <=> H+ + NADPH + 2-Dehydropantoate  (cytosol)
   Genes: Pseudomonas_E_iridis_S13_bc10__testmultiplegenomes.RAST.CDS.65 or Pseudomonas_E_iridis_S13_bc10__testmultiplegenomes.RAST.CDS.482

2. 5 10 Methylenetetrahydrofolate 3 methyl 2 oxobutanoate hydroxymethyltransferase, EC 2.1.2.11
   H2O + 5,10-Methylenetetrahydrofolate + 3-Methyl-2-oxobutanoate <=> 5,6,7,8-Tetrahydrofolate + 2-Dehydropantoate  (cytosol)
   Genes: Pseudomonas_E_iridis_S13_bc10__testmultiplegenomes.RAST.CDS.5470

3. ATP pantothenate 4 phosphotransferase, EC 2.7.1.33, 2.7.1.34
   ATP + Pantetheine => H+ + ADP + Pantetheine 4'-phosphate  (cytosol)
   Genes: Pseudomonas_E_iridis_S13_bc10__testmultiplegenomes.RAST.CDS.5162

4. ATP pantetheine 4 phosphate adenylyltransferase, EC 2.7.7.3
   ATP + Pantetheine 4'-phosphate => Diphosphate + Dephospho-CoA  (cytosol)
   Genes: Pseudomonas_E_iridis_S13_bc10__testmultiplegenomes.RAST.CDS.4888

5. ATP dephospho CoA 3 phosphotransferase, EC 2.7.1.24
   ATP + Dephospho-CoA => H+ + ADP + CoA  (cytosol)
   Genes: Pseudomonas_E_iridis_S13_bc10__testmultiplegenomes.RAST.CDS.5455

6. 2 3 Dihydroxy 3 methylbutanoate NADP plus oxidoreductase isomerizing, EC 1.1.1.86
   H+ + NADPH + alac_S <=> NADP+ + (R)-2,3-Dihydroxy-3-methylbutanoate  (cytosol)
   Genes: Pseudomonas_E_iridis_S13_bc10__testmultiplegenomes.RAST.CDS.5495

7. 2 3 Dihydroxy 3 methylbutanoate hydro lyase, EC 4.2.1.9
   (R)-2,3-Dihydroxy-3-methylbutanoate => H2O + 3-Methyl-2-oxobutanoate  (cytosol)
   Genes: Pseudomonas_E_iridis_S13_bc10__testmultiplegenomes.RAST.CDS.4878

8. ATP pantothenate 4 phosphotransferase, EC 2.7.1.33
   ATP + N-[(R)-pantothenoyl]-L-cysteinate => H+ + ADP + N-((R)-4-Phosphopantothenoyl)-L-cysteine  (cytosol)
   Genes: Pseudomonas_E_iridis_S13_bc10__testmultiplegenomes.RAST.CDS.5162

9. N R 4 Phosphopantothenoyl L cysteine carboxy lyase, EC 4.1.1.36
   H+ + N-((R)-4-Phosphopantothenoyl)-L-cysteine => CO2 + Pantetheine 4'-phosphate  (cytosol)
   Genes: Pseudomonas_E_iridis_S13_bc10__testmultiplegenomes.RAST.CDS.4699

10. ATP pantothenate 4 phosphotransferase, EC 2.7.1.33
   ATP + pnto_R => H+ + ADP + D-4'-Phosphopantothenate  (cytosol)
   Genes: Pseudomonas_E_iridis_S13_bc10__testmultiplegenomes.RAST.CDS.5162

11. 4 Phosphopantothenate L cysteine ligase, EC 6.3.2.5
   CTP + L-Cysteine + D-4'-Phosphopantothenate => 2 H+ + Diphosphate + CMP + N-((R)-4-Phosphopantothenoyl)-L-cysteine  (cytosol)
   Genes: Pseudomonas_E_iridis_S13_bc10__testmultiplegenomes.RAST.CDS.4699

12. 4 Phosphopantothenate L cysteine ligase, EC 6.3.2.5, 6.3.2.51
   ATP + L-Cysteine + D-4'-Phosphopantothenate => 2 H+ + Diphosphate + AMP + N-((R)-4-Phosphopantothenoyl)-L-cysteine  (cytosol)
   Genes: Pseudomonas_E_iridis_S13_bc10__testmultiplegenomes.RAST.CDS.4699

13. Acyl carrier protein 4 pantetheine phosphohydrolase, EC 3.1.4.14
   H2O + ACP => 2 H+ + Pantetheine 4'-phosphate + Apoprotein  (cytosol)
   Genes: Pseudomonas_E_iridis_S13_bc10__testmultiplegenomes.RAST.CDS.3147

14. CoA apo acyl carrier protein pantetheinephosphotransferase, EC 2.7.8.-, 2.7.8.7
   CoA + Apoprotein <=> Adenosine 3',5'-bisphosphate + ACP  (cytosol)
   Genes: Pseudomonas_E_iridis_S13_bc10__testmultiplegenomes.RAST.CDS.241

Genes: Pseudomonas_E_iridis_S13_bc10__testmultiplegenomes.RAST.CDS.5455, Pseudomonas_E_iridis_S13_bc10__testmultiplegenomes.RAST.CDS.4878, Pseudomonas_E_iridis_S13_bc10__testmultiplegenomes.RAST.CDS.5470, Pseudomonas_E_iridis_S13_bc10__testmultiplegenomes.RAST.CDS.65, Pseudomonas_E_iridis_S13_bc10__testmultiplegenomes.RAST.CDS.482, Pseudomonas_E_iridis_S13_bc10__testmultiplegenomes.RAST.CDS.5162, Pseudomonas_E_iridis_S13_bc10__testmultiplegenomes.RAST.CDS.4888, Pseudomonas_E_iridis_S13_bc10__testmultiplegenomes.RAST.CDS.5495, Pseudomonas_E_iridis_S13_bc10__testmultiplegenomes.RAST.CDS.4699, Pseudomonas_E_iridis_S13_bc10__testmultiplegenomes.RAST.CDS.3147, Pseudomonas_E_iridis_S13_bc10__testmultiplegenomes.RAST.CDS.241